Riboflavin metabolism - Halomonas sp. A3H3
KEGG pathway haah00740
Organism: Halomonas sp. A3H3 (Prokaryotes > Bacteria > other Gammaproteobacteria > Halomonas)
Projected from a reference pathway through KEGG orthologs, so not all of it need apply to this organism.
Only part of this genome's gene assignments is listed here.
Class: Metabolism > Metabolism of cofactors and vitamins

[Riboflavin biosynthesis, plants and bacteria, GTP => riboflavin/FMN/FAD (module M00125, complete in this genome)]
Step 1: GTP => 2,5-Diamino-6-(5-phospho-D-ribosylamino)pyrimidin-4(3H)-one. GTP + 4 H2O <=> Formate + 2,5-Diamino-6-(5-phospho-D-ribosylamino)pyrimidin-4(3H)-one + 2 Orthophosphate (R00425, EC 3.5.4.25). Catalysed by GTP cyclohydrolase II: ribA (HALA3H3_30186), ribA (HALA3H3_410037); 3,4-dihydroxy 2-butanone 4-phosphate synthase / GTP cyclohydrolase II: ribB (HALA3H3_1000065).
Step 2: 2,5-Diamino-6-(5-phospho-D-ribosylamino)pyrimidin-4(3H)-one => 5-Amino-6-(5'-phosphoribosylamino)uracil. Reaction R03459.
Step 3: 5-Amino-6-(5'-phosphoribosylamino)uracil => 5-Amino-6-(5'-phospho-D-ribitylamino)uracil. Reaction R03458.
Step 4: 5-Amino-6-(5'-phospho-D-ribitylamino)uracil => 5-Amino-6-(1-D-ribitylamino)uracil. 5-Amino-6-(5'-phospho-D-ribitylamino)uracil + H2O <=> 5-Amino-6-(1-D-ribitylamino)uracil + Orthophosphate (R07280, EC 3.1.3.104). Catalysed by FMN hydrolase / 5-amino-6-(5-phospho-D-ribitylamino)uracil phosphatase: yigB (HALA3H3_390022).
Step 5: New starting compound: D-Ribulose 5-phosphate => L-3,4-Dihydroxybutan-2-one 4-phosphate. D-Ribulose 5-phosphate <=> L-3,4-Dihydroxybutan-2-one 4-phosphate + Formate (R07281, EC 4.1.99.12). Catalysed by 3,4-dihydroxy 2-butanone 4-phosphate synthase / GTP cyclohydrolase II: ribB.
Step 6: 5-Amino-6-(1-D-ribitylamino)uracil + L-3,4-Dihydroxybutan-2-one 4-phosphate => 6,7-Dimethyl-8-(D-ribityl)lumazine. 5-Amino-6-(1-D-ribitylamino)uracil + L-3,4-Dihydroxybutan-2-one 4-phosphate <=> 6,7-Dimethyl-8-(D-ribityl)lumazine + 2 H2O + Orthophosphate (R04457, EC 2.5.1.78). Catalysed by 6,7-dimethyl-8-ribityllumazine synthase: ribH (HALA3H3_1000064), ribH (HALA3H3_700034).
Step 7: 6,7-Dimethyl-8-(D-ribityl)lumazine => Riboflavin. 2 6,7-Dimethyl-8-(D-ribityl)lumazine <=> Riboflavin + 5-Amino-6-(1-D-ribitylamino)uracil (R00066, EC 2.5.1.9). Catalysed by riboflavin synthase: ribE (HALA3H3_830127).
Step 8: Riboflavin => FMN. Reaction R00549.
Step 9: FMN => FAD. Reaction R00161.

[Further reactions]
  FMN => Riboflavin. FMN + H2O <=> Riboflavin + Orthophosphate (R00548, EC 3.1.3.102). Catalysed by FMN hydrolase / 5-amino-6-(5-phospho-D-ribitylamino)uracil phosphatase: yigB.
  Reduced FMN => Dimethylbenzimidazole. Reduced FMN + Oxygen <=> Dimethylbenzimidazole + D-Erythrose 4-phosphate + H2O (R09083, EC 1.13.11.79). Catalysed by 5,6-dimethylbenzimidazole synthase: bluB (HALA3H3_700068).
  Dimethylallyl diphosphate => Dimethylallyl phosphate. Dimethylallyl diphosphate + H2O <=> Dimethylallyl phosphate + Orthophosphate (R12896, EC 3.6.1.-). Catalysed by ADP-ribose diphosphatase: nudF (HALA3H3_960031).
  Prenol => Dimethylallyl phosphate. Prenol + ATP <=> Dimethylallyl phosphate + ADP (R12897, EC 2.7.1.-). Catalysed by hydroxyethylthiazole kinase: thiM (HALA3H3_340027).

[Modules complete in this genome]
  Riboflavin biosynthesis, plants and bacteria, GTP => riboflavin/FMN/FAD (M00125)
